Terpenoid backbone biosynthesis in Latilactobacillus curvatus
Subsystem of Latilactobacillus_curvatus_ELA214002__testmultiplegenomes.RAST.fbamodel (TheMEMOLab/SalmonMicrobialGenomeAtlas_SMGA), a genome-scale metabolic model of Latilactobacillus curvatus. It holds 10 reactions and 9 genes.
The model file names no subsystems; reactions are grouped by the subsystem or pathway that their identifiers have in BiGG, VMH, KEGG or MetaCyc, so a group may be only a fragment of its pathway.

1. Mevalonate NADP plus oxidoreductase CoA acylating, EC 1.1.1.34
   2 NADPH + 2 H+ + HMG-CoA → 2 NADP + CoA + Mevalonic acid  (cytosol_0)
   Genes: Latilactobacillus_curvatus_ELA214002__testmultiplegenomes.RAST.CDS.1135

2. ATP:(R)-mevalonate 5-phosphotransferase, EC 2.7.1.36
   ATP + Mevalonic acid → ADP + H+ + 5-phosphomevalonate  (cytosol_0)
   Genes: Latilactobacillus_curvatus_ELA214002__testmultiplegenomes.RAST.CDS.54

3. ATP:(R)-5-phosphomevalonate phosphotransferase, EC 2.7.4.2
   ATP + H+ + 5-phosphomevalonate → ADP + 5-diphosphomevalonate  (cytosol_0)
   Genes: Latilactobacillus_curvatus_ELA214002__testmultiplegenomes.RAST.CDS.52

4. ATP R 5 diphosphomevalonate carboxy lyase adding ATP isopentenyl diphosphate forming, EC 4.1.1.33
   ATP + 5-diphosphomevalonate → ADP + Phosphate + CO2 + Isopentenyldiphosphate  (cytosol_0)
   Genes: Latilactobacillus_curvatus_ELA214002__testmultiplegenomes.RAST.CDS.53

5. Isopentenyl-diphosphate delta3-delta2-isomerase, EC 5.3.3.2
   Isopentenyldiphosphate ⇌ DMAPP  (cytosol_0)
   Genes: Latilactobacillus_curvatus_ELA214002__testmultiplegenomes.RAST.CDS.51

6. Dimethylallyl-diphosphate:isopentenyl-diphosphate, EC 2.5.1.1
   Isopentenyldiphosphate + DMAPP → PPi + Geranyldiphosphate + H+  (cytosol_0)
   Genes: unknown gene

7. Geranyl-diphosphate:isopentenyl-diphosphate geranyltrans-transferase, EC 2.5.1.10
   Isopentenyldiphosphate + Geranyldiphosphate → PPi + H+ + Farnesyldiphosphate  (cytosol_0)
   Genes: Latilactobacillus_curvatus_ELA214002__testmultiplegenomes.RAST.CDS.475

8. (2E,6E)-farnesyl-diphosphate:isopentenyl-diphosphate farnesyltranstransferase (adding 4 isopentenyl units), EC 2.5.1.30
   4 Isopentenyldiphosphate + Farnesyldiphosphate → 4 PPi + 4 H+ + all-trans-Heptaprenyl diphosphate  (cytosol_0)
   Genes: Latilactobacillus_curvatus_ELA214002__testmultiplegenomes.RAST.CDS.931 or Latilactobacillus_curvatus_ELA214002__testmultiplegenomes.RAST.CDS.930

9. 2E 6E farnesyl diphosphate isopentenyl diphosphate cistransferase adding 8 isopentenyl units, EC 2.5.1.31
   trans,trans,cis-Geranylgeranyl diphosphate + 7 Isopentenyldiphosphate → 7 PPi + Bactoprenyl diphosphate + 7 H+  (cytosol_0)
   Genes: unknown gene

10. ATP 4 Cytidine 5 diphospho 2 C methyl D erythritol 2 phosphotransferase, EC 2.7.1.148
   ATP + 4--cytidine5-diphospho-2-C-methyl-D-erythritol → ADP + H+ + 2-phospho-4--cytidine5-diphospho-2-C-methyl-D-erythritol  (cytosol_0)
   Genes: Latilactobacillus_curvatus_ELA214002__testmultiplegenomes.RAST.CDS.989

Genes: Latilactobacillus_curvatus_ELA214002__testmultiplegenomes.RAST.CDS.51, Latilactobacillus_curvatus_ELA214002__testmultiplegenomes.RAST.CDS.1135, Latilactobacillus_curvatus_ELA214002__testmultiplegenomes.RAST.CDS.989, Latilactobacillus_curvatus_ELA214002__testmultiplegenomes.RAST.CDS.53, Latilactobacillus_curvatus_ELA214002__testmultiplegenomes.RAST.CDS.54, Latilactobacillus_curvatus_ELA214002__testmultiplegenomes.RAST.CDS.52, Latilactobacillus_curvatus_ELA214002__testmultiplegenomes.RAST.CDS.475, Latilactobacillus_curvatus_ELA214002__testmultiplegenomes.RAST.CDS.931, Latilactobacillus_curvatus_ELA214002__testmultiplegenomes.RAST.CDS.930